2014_5_22_model (marichards/methanococcus): Citrate cycle (TCA cycle)
Organism: an organism or community that the file does not name
4 reactions and 7 genes.
The model file names no subsystems; reactions are grouped by the subsystem or pathway that their identifiers have in BiGG, VMH, KEGG or MetaCyc, so a group may be only a fragment of its pathway.

1. (S)-malate:NAD+ oxidoreductase, EC 1.1.1.299, 1.1.1.37
   L-Malate + NAD ⇌ H + Oxaloacetate + NADH  (cytosol)
   Genes: mmp0645

2. (S)-Malate hydro-lyase, EC 4.2.1.2
   L-Malate ⇌ Fumarate + H2O  (cytosol)
   Genes: mmp130 or mmp1548

3. Succinate:CoA ligase (ADP-forming), EC 6.2.1.5
   CoA + Succinate + ATP ⇌ Phosphate + ADP + Succinyl-CoA  (cytosol)
   Genes: mmp01105 and mmp0955

4. Pyruvate:carbon-dioxide ligase (ADP-forming), EC 6.4.1.1
   ATP + H2CO3 + Pyruvate → H + Phosphate + Oxaloacetate + ADP  (cytosol)
   Genes: mmp0341 or mmp0340